# Cyanoamino acid metabolism - Listeria monocytogenes serotype 4b LL195
KEGG pathway lmog00460
Organism: Listeria monocytogenes serotype 4b LL195 (Prokaryotes > Bacteria > Bacilli > Listeria)
Projected from a reference pathway through KEGG orthologs, so not all of it need apply to this organism.
Class: Metabolism > Metabolism of other amino acids

[Reactions]
* L-Asparagine => L-Aspartate. L-Asparagine + H2O <=> L-Aspartate + Ammonia (R00485, EC 3.5.1.1). Catalysed by L-asparaginase: ansA (BN389_19650).
* Dhurrin => (S)-4-Hydroxymandelonitrile. Dhurrin + H2O <=> (S)-4-Hydroxymandelonitrile + beta-D-Glucose (R10035, EC 3.2.1.21). Catalysed by beta-glucosidase: bglX (BN389_17560), bglX_2 (BN389_27610); beta-glucosidase: gmuD (BN389_03920).
* Glycine <=> L-Serine. 5,10-Methylenetetrahydrofolate + Glycine + H2O <=> Tetrahydrofolate + L-Serine (R00945, EC 2.1.2.1). Catalysed by glycine hydroxymethyltransferase: glyA (BN389_25010).
* Prunasin => Mandelonitrile. Prunasin + H2O <=> Mandelonitrile + D-Glucose (R02558, EC 3.2.1.21). Catalysed by beta-glucosidase: bglX, bglX_2; beta-glucosidase: gmuD.
* Amygdalin => Prunasin. Prunasin + D-Glucose <=> Amygdalin + H2O (R02985, EC 3.2.1.21). Catalysed by beta-glucosidase: bglX, bglX_2; beta-glucosidase: gmuD.
* Lotaustralin => (2R)-2-Hydroxy-2-methylbutanenitrile. Lotaustralin + H2O <=> (2R)-2-Hydroxy-2-methylbutanenitrile + beta-D-Glucose (R10039, EC 3.2.1.21). Catalysed by beta-glucosidase: bglX, bglX_2; beta-glucosidase: gmuD.
* Linamarin => Acetone cyanohydrin. Linamarin + H2O <=> Acetone cyanohydrin + beta-D-Glucose (R10040, EC 3.2.1.21). Catalysed by beta-glucosidase: bglX, bglX_2; beta-glucosidase: gmuD.
